Anaplerotic Reactions in Limosilactobacillus reuteri MM4-1A
Subsystem of iHL622_2 (Lactobacillus_reuteri_MM41A_GEM), a genome-scale metabolic model of Limosilactobacillus reuteri MM4-1A. It holds 4 reactions and 6 genes.
The model file names no subsystems; reactions are grouped by the subsystem or pathway that their identifiers have in BiGG, VMH, KEGG or MetaCyc, so a group may be only a fragment of its pathway.

- L-Malate + Nicotinamide adenine dinucleotide -> CO2 + Nicotinamide adenine dinucleotide - reduced + Pyruvate in the cytosol. Malic enzyme (NAD) (EC 1.1.1.39, 1.1.1.38), encoded by MBLCLPDI_01690.
- H2O + Diphosphate -> H+ + 2 Phosphate in the cytosol. Inorganic diphosphatase (EC 3.6.1.1), encoded by MBLCLPDI_00873 or MBLCLPDI_00222.
- H2O + Inorganic triphosphate -> H+ + Phosphate + Diphosphate in the cytosol. Inorganic triphosphatase (EC 3.6.1.25), encoded by MBLCLPDI_00222 or (MBLCLPDI_00222 or MBLCLPDI_00367 or MBLCLPDI_00365).
- ATP + Oxaloacetate -> ADP + CO2 + Phosphoenolpyruvate in the cytosol. phosphoenolpyruvate carboxykinase (EC 4.1.1.49), encoded by MBLCLPDI_01450.